phytosterol biosynthesis (plants) in Roseicyclus elongatus
Subsystem of Roseibacterium-elongatum (paromita98/RECONSTRUCTION-OF-GENOME-SCALE-METABOLIC-MODEL), a genome-scale metabolic model of Roseicyclus elongatus. It holds 3 reactions and 2 genes.

- S-Adenosyl-L-methionine + Zymosterol -> H+ + S-Adenosyl-homocysteine + Fecosterol in the cytosol. S-Adenosyl-L-methionine:zymosterol C-methyltransferase (EC 2.1.1.41), encoded by NZ_CP004372_1_246457_247671.
- S-Adenosyl-L-methionine + 24-Methylene lophenol -> H+ + S-Adenosyl-homocysteine + 24-Ethylidene lophenol in the cytosol. S-adenosyl-L-methionine:24-methylenelophenol C-methyltransferase (EC 2.1.1.143), encoded by NZ_CP004372_1_246457_247671 or NZ_CP004372_1_2648987_2650246.
- S-Adenosyl-L-methionine + Cycloartenol -> H+ + S-Adenosyl-homocysteine + 24-Methylenecycloartanol in the cytosol. rxn07312 (EC 2.1.1.41), encoded by NZ_CP004372_1_246457_247671.

Genes: NZ_CP004372_1_246457_247671, NZ_CP004372_1_2648987_2650246